Cardiolipin Biosynthesis CL(22:5(7Z,10Z,13Z,16Z,19Z)/14:0/22:5(4Z,7Z,10Z,13Z,16Z)/20:5(5Z,8Z,11Z,14Z,17Z)) (SMP0229905)

Organism: Homo sapiens
Category: Metabolite Pathway / Metabolic

Summary:
Cardiolipin (CL) is an important component of the inner mitochondrial membrane where it constitutes about 20% of the total lipid composition. It is essential for the optimal function of numerous enzymes that are involved in mitochondrial energy metabolism (Wikipedia). Cardiolipin biosynthesis occurs mainly in the mitochondria, but there also exists an alternative synthesis route for CDP-diacylglycerol that takes place in the endoplasmic reticulum. This second route may supplement this pathway. All membrane-localized enzymes are coloured dark green in the image. First, dihydroxyacetone phosphate (or glycerone phosphate) from glycolysis is used by the cytosolic enzyme glycerol-3-phosphate dehydrogenase [NAD(+)] to synthesize sn-glycerol 3-phosphate. Second, the mitochondrial outer membrane enzyme glycerol-3-phosphate acyltransferase esterifies an acyl-group to the sn-1 position of sn-glycerol 3-phosphate to form 1-acyl-sn-glycerol 3-phosphate (lysophosphatidic acid or LPA). Third, the enzyme 1-acyl-sn-glycerol-3-phosphate acyltransferase converts LPA into phosphatidic acid (PA or 1,2-diacyl-sn-glycerol 3-phosphate) by esterifying an acyl-group to the sn-2 position of the glycerol backbone. PA is then transferred to the inner mitochondrial membrane to continue cardiolipin synthesis. Fourth, magnesium-dependent phosphatidate cytidylyltransferase catalyzes the conversion of PA into CDP-diacylglycerol. Fifth, CDP-diacylglycerol--glycerol-3-phosphate 3-phosphatidyltransferase synthesizes phosphatidylglycerophosphate (PGP). Sixth, phosphatidylglycerophosphatase and protein-tyrosine phosphatase dephosphorylates PGP to form phosphatidylglycerol (PG). Last, cardiolipin synthase catalyzes the synthesis of cardiolipin by transferring a phosphatidyl group from a second CDP-diacylglycerol to PG. It requires a divalent metal cation cofactor.

Reactions among these elements:
1. Dihydroxyacetone phosphate + NADH => Glycerol 3-phosphate + NAD; enzyme: Glycerol-3-phosphate dehydrogenase [NAD(+)], cytoplasmic (GPD1)
2. Clupanodonoyl-CoA + Glycerol 3-phosphate => Coenzyme A + LysoPA(22:5(7Z,10Z,13Z,16Z,19Z)/0:0); enzyme: Glycerol-3-phosphate acyltransferase (GPAM)

Proteins:
Glycerol-3-phosphate dehydrogenase [NAD(+)], cytoplasmic (GPD1, P21695); 1-Acyl-sn-glycerol-3-phosphate acyltransferase epsilon (AGPAT5, Q9NUQ2); Phosphatidate cytidylyltransferase 2 (CDS2, O95674); CDP-diacylglycerol--glycerol-3-phosphate 3-phosphatidyltransferase, mitochondrial (PGS1, Q32NB8); Phosphatidylglycerophosphatase and protein-tyrosine phosphatase 1 (PTPMT1, Q8WUK0); Cardiolipin synthase (CRLS1, Q9UJA2); Glycerol-3-phosphate acyltransferase

Genes in the diagram:
GPAM

Metabolites:
Clupanodonoyl-CoA; Coenzyme A; Cytidine monophosphate; Cytidine triphosphate; Dihydroxyacetone phosphate; Glycerol 3-phosphate; Hydrogen Ion; LysoPA(22:5(7Z,10Z,13Z,16Z,19Z)/0:0); NAD; NADH; PA(22:5(7Z,10Z,13Z,16Z,19Z)/14:0); PG(16:0/16:0); Phosphate; Pyrophosphate; Tetradecanoyl-CoA ; Water

References:
PMID 16678169, PMID 21173190, PMID 22409430, PMID 16460752, PMID 24549054, PMID 7772607, PMID 14702039, PMID 17974005